AGORA2 Escherichia coli B str REL606: Sulfur metabolism
Organism: Escherichia coli B str REL606
13 reactions and 21 genes.

1. S-Alkyl-L-cysteine S-oxide alkyl-sulfenate-lyase (ACOASL)
   S-Alkyl-L-cysteine S-oxide <=> 2-aminoacrylic acid + Alkyl sulfenate  (cytosol)
   Genes: ECB_RS15225 or WP_001320425.1

2. Adenosine phosphosulfate reductase (Menaquinol) (APSRmq), EC 1.8.4.8
   Menaquinol 8 + Phosphoadenosine phosphosulfate => 2 H+ + Menaquinone 8 + adenosine 3,5-bismonophosphate(4-) + Sulfite  (cytosol)
   Genes: 413997.3.2734_12.peg

3. sulfite reductase (NADPH2) (SULRi), EC 1.8.1.2
   5 H+ + 3 NADPH + Sulfite => 3 H2O + Hydrogen sulfide + 3 NADP+  (cytosol)
   Genes: 413997.3.2735_14.peg or 413997.3.2736_15.peg

4. Thiosulfate thiol sulfurtransferase (TSULST)
   2 Reduced glutathione + thiosulfate(2-) <=> Oxidized glutathione + Hydrogen sulfide + Sulfite  (cytosol)
   Genes: WP_000144539.1
   MetaNetX MNXR84885

5. Thiosulfate Sulfurtransferase (THSFST), EC 2.8.1.1
   hydrogen cyanide + thiosulfate(2-) <=> H+ + Sulfite + thiocyanate  (cytosol)
   Genes: ECB_RS17325
   MetaNetX MNXR68599

6. thiol-containing-reductant:hydroperoxide oxidoreductase (H2O2OR)
   2 Aryl thiol + Hydroperoxide <=> H2O + alcohol + Oxidized thiol-containing reductant (R-S-S-R)  (cytosol)
   Genes: WP_001068682.1

7. S-Methyl-3-phospho-1-thio-D-glycerate phosphohydrolase (MPTGPH)
   H2O + S-Methyl-3-phospho-1-thio-D-glycerate <=> H+ + S-Methyl-1-thio-D-glycerate + phosphate  (cytosol)
   Genes: WP_001031729.1 or ECB_RS17125

8. Sulfoacetaldehyde acetyltransferase (SACALDACT), EC 2.3.3.15
   phosphate + Sulfoacetaldehyde => Acetyl phosphate + H+ + Sulfite  (cytosol)
   Genes: ECB_RS01520 or WP_001285908.1

9. Sulfate adenyltransferase (SADT2), EC 2.7.7.4
   ATP + GTP + H2O + sulfate => 5-adenylyl sulfate(2-) + GDP + phosphate + Diphosphate  (cytosol)
   Genes: (ECB_RS13750 or WP_000372108.1) and ECB_RS13745
   MetaNetX MNXR69878

10. Taurine dioxygenase (TAUDO), EC 1.14.11.17
   2-Oxoglutarate + O2 + Taurine => Aminoacetaldehyde + CO2 + H+ + Sulfite + Succinate  (cytosol)
   Genes: ECB_RS01670
   MetaNetX MNXR69939

11. FMN-dependent monooxygenase taurine (TFMO2)
   Reduced FMN + O2 + Taurine => Aminoacetaldehyde + FMN + H2O + H+ + Sulfite  (cytosol)
   Genes: ECB_RS04960 or WP_000056006.1
   MetaNetX MNXR82821

12. AMP,sulfite:thioredoxin-disulfide oxidoreductase(adenosine-5-phosphosulfate-forming) (PAAMOR), EC 1.8.4.10
   H2O + Phosphoadenosine phosphosulfate + Reduced thioredoxin => AMP + 2 H+ + phosphate + Sulfite + Oxidized thioredoxin  (cytosol)
   Genes: ECB_RS13780 and unknown gene
   MetaNetX MNXR81713

13. Thioredoxin reductase (EC 1.8.1.9) (TRDRr)
   H+ + NADPH + Oxidized thioredoxin <=> NADP+ + Reduced thioredoxin  (cytosol)
   Genes: WP_000537418.1 or ECB_RS04720
   MetaNetX MNXR84310

Genes: ECB_RS15225, WP_001320425.1, 413997.3.2734_12.peg, WP_001068682.1, WP_001031729.1, ECB_RS17125, ECB_RS13780, ECB_RS01520, WP_001285908.1, ECB_RS13750, WP_000372108.1, ECB_RS13745, 413997.3.2735_14.peg, 413997.3.2736_15.peg, ECB_RS01670, ECB_RS04960, WP_000056006.1, ECB_RS17325, WP_000537418.1, ECB_RS04720, WP_000144539.1